Cardiolipin Biosynthesis CL(22:6(4Z,7Z,10Z,13Z,16Z,19Z)/16:1(9Z)/22:5(7Z,10Z,13Z,16Z,19Z)/18:0) (SMP0237278)

Organism: Homo sapiens
Category: Metabolite Pathway / Metabolic

Description:
Cardiolipin (CL) is an important component of the inner mitochondrial membrane where it constitutes about 20% of the total lipid composition. It is essential for the optimal function of numerous enzymes that are involved in mitochondrial energy metabolism (Wikipedia). Cardiolipin biosynthesis occurs mainly in the mitochondria, but there also exists an alternative synthesis route for CDP-diacylglycerol that takes place in the endoplasmic reticulum. This second route may supplement this pathway. All membrane-localized enzymes are coloured dark green in the image. First, dihydroxyacetone phosphate (or glycerone phosphate) from glycolysis is used by the cytosolic enzyme glycerol-3-phosphate dehydrogenase [NAD(+)] to synthesize sn-glycerol 3-phosphate. Second, the mitochondrial outer membrane enzyme glycerol-3-phosphate acyltransferase esterifies an acyl-group to the sn-1 position of sn-glycerol 3-phosphate to form 1-acyl-sn-glycerol 3-phosphate (lysophosphatidic acid or LPA). Third, the enzyme 1-acyl-sn-glycerol-3-phosphate acyltransferase converts LPA into phosphatidic acid (PA or 1,2-diacyl-sn-glycerol 3-phosphate) by esterifying an acyl-group to the sn-2 position of the glycerol backbone. PA is then transferred to the inner mitochondrial membrane to continue cardiolipin synthesis. Fourth, magnesium-dependent phosphatidate cytidylyltransferase catalyzes the conversion of PA into CDP-diacylglycerol. Fifth, CDP-diacylglycerol--glycerol-3-phosphate 3-phosphatidyltransferase synthesizes phosphatidylglycerophosphate (PGP). Sixth, phosphatidylglycerophosphatase and protein-tyrosine phosphatase dephosphorylates PGP to form phosphatidylglycerol (PG). Last, cardiolipin synthase catalyzes the synthesis of cardiolipin by transferring a phosphatidyl group from a second CDP-diacylglycerol to PG. It requires a divalent metal cation cofactor.

Reactions among these elements:
1. Dihydroxyacetone phosphate + NADH => Glycerol 3-phosphate + NAD; enzyme: Glycerol-3-phosphate dehydrogenase [NAD(+)], cytoplasmic (GPD1)
2. Docosahexaenoyl-CoA + Glycerol 3-phosphate => Coenzyme A + LysoPA(22:6(4Z,7Z,10Z,13Z,16Z,19Z)/0:0); enzyme: Glycerol-3-phosphate acyltransferase (GPAM)
3. LysoPA(22:6(4Z,7Z,10Z,13Z,16Z,19Z)/0:0) + Palmitoleyl-CoA => PA(22:6(4Z,7Z,10Z,13Z,16Z,19Z)/16:1(9Z)) + Coenzyme A; enzyme: 1-Acyl-sn-glycerol-3-phosphate acyltransferase epsilon (AGPAT5)
4. Cytidine triphosphate + PA(22:6(4Z,7Z,10Z,13Z,16Z,19Z)/16:1(9Z)) => Pyrophosphate + CDP-DG(22:6(4Z,7Z,10Z,13Z,16Z,19Z)/16:1(9Z)); enzyme: Phosphatidate cytidylyltransferase 2 (CDS2)
5. CDP-DG(22:6(4Z,7Z,10Z,13Z,16Z,19Z)/16:1(9Z)) + Glycerol 3-phosphate => PGP(22:6(4Z,7Z,10Z,13Z,16Z,19Z)/16:1(9Z)) + Cytidine monophosphate; enzyme: CDP-diacylglycerol--glycerol-3-phosphate 3-phosphatidyltransferase, mitochondrial (PGS1)

Proteins:
Glycerol-3-phosphate dehydrogenase [NAD(+)], cytoplasmic (GPD1, P21695); 1-Acyl-sn-glycerol-3-phosphate acyltransferase epsilon (AGPAT5, Q9NUQ2); Phosphatidate cytidylyltransferase 2 (CDS2, O95674); CDP-diacylglycerol--glycerol-3-phosphate 3-phosphatidyltransferase, mitochondrial (PGS1, Q32NB8); Phosphatidylglycerophosphatase and protein-tyrosine phosphatase 1 (PTPMT1, Q8WUK0); Cardiolipin synthase (CRLS1, Q9UJA2); Glycerol-3-phosphate acyltransferase

Genes in the diagram:
GPAM

Metabolites:
CDP-DG(22:5(7Z,10Z,13Z,16Z,19Z)/18:0); CDP-DG(22:6(4Z,7Z,10Z,13Z,16Z,19Z)/16:1(9Z)); Coenzyme A; Cytidine monophosphate; Cytidine triphosphate; Dihydroxyacetone phosphate; Docosahexaenoyl-CoA; Glycerol 3-phosphate; Hydrogen Ion; LysoPA(22:6(4Z,7Z,10Z,13Z,16Z,19Z)/0:0); NAD; NADH; PA(22:6(4Z,7Z,10Z,13Z,16Z,19Z)/16:1(9Z)); Palmitoleyl-CoA; PG(16:0/16:0); PGP(22:6(4Z,7Z,10Z,13Z,16Z,19Z)/16:1(9Z)); Phosphate; Pyrophosphate; Water

References:
PMID 16678169, PMID 21173190, PMID 22409430, PMID 18238778, PMID 16460752, PMID 24549054, PMID 7772607, PMID 14702039, PMID 17974005